De Novo Triacylglycerol Biosynthesis TG(18:0/15:0/18:3(9Z,12Z,15Z)) (PW153866)

Organism: Bos taurus
Category: Metabolic
Propagated by homology from PW019156

Reactions among these elements
1. Dihydroxyacetone phosphate + NADH => Glycerol 3-phosphate + NAD; enzyme: Glycerol-3-phosphate dehydrogenase [NAD(+)], cytoplasmic (GPD1)
2. Stearoyl-CoA + Glycerol 3-phosphate => Coenzyme A + LysoPA(18:0/0:0); enzyme: Glycerol-3-phosphate acyltransferase (GNPAT), glycerol-3-phosphate acyltransferase
3. LysoPA(18:0/0:0) + Pentadecanoyl-CoA => Coenzyme A + PA(18:0/15:0); enzyme: 1-Acyl-sn-glycerol-3-phosphate acyltransferase
4. PA(18:0/15:0) + Water => DG(18:0/15:0/0:0) + Phosphate; enzyme: Phosphatidate phosphatase
5. DG(18:0/15:0/0:0) + α-Linolenoyl-CoA => TG(18:0/15:0/18:3(9Z,12Z,15Z)) + Coenzyme A; enzyme: Diacylglycerol O-acyltransferase

Proteins
Glycerol-3-phosphate dehydrogenase [NAD(+)], cytoplasmic (GPD1, Q5EA88)

Metabolites
Coenzyme A; DG(18:0/15:0/0:0); Dihydroxyacetone phosphate; Glycerol 3-phosphate; Hydrogen Ion; LysoPA(18:0/0:0); NAD; NADH; PA(18:0/15:0); Pentadecanoyl-CoA; Phosphate; Stearoyl-CoA; TG(18:0/15:0/18:3(9Z,12Z,15Z)); Water; α-Linolenoyl-CoA

Description
A triglyceride (TG, triacylglycerol, TAG, or triacylglyceride) is an ester derived from glycerol and three fatty acids. Triglycerides are the main constituents of body fat in humans and other animals, as well as vegetable fat. They are also present in the blood to enable the bidirectional transference of adipose fat and blood glucose from the liver, and are a major component of human skin oils. (Wikipedia) De novo biosynthesis of triglycerides is also known as the phosphatidic acid pathway, and it is mainly associated with the liver and adipose tissue. All membrane-localized enzymes are coloured dark green in the image. First, dihydroxyacetone phosphate (or glycerone phosphate) from glycolysis is used by the cytosolic enzyme glycerol-3-phosphate dehydrogenase [NAD(+)] to synthesize sn-glycerol 3-phosphate. Second, the mitochondrial outer membrane enzyme glycerol-3-phosphate acyltransferase esterifies an acyl-group to the sn-1 position of sn-glycerol 3-phosphate to form 1-acyl-sn-glycerol 3-phosphate (lysophosphatidic acid or LPA). The next three steps are localized to the endoplasmic reticulum membrane. The enzyme 1-acyl-sn-glycerol-3-phosphate acyltransferase converts LPA into phosphatidic acid (1,2-diacyl-sn-glycerol 3-phosphate) by esterifying an acyl-group to the sn-2 position of the glycerol backbone. Next, magnesium-dependent phosphatidate phosphatase catalyzes the conversion of phosphatidic acid into diacylglycerol. Last, the enzyme diacylglycerol O-acyltransferase synthesizes triacylglycerol from diacylglycerol and a fatty acyl-CoA.